The Consensus Genome-Scale Metabolic Model of Yeast (vttresearch/Comp2GPR): Lipoic acid metabolism
Organism: Saccharomyces cerevisiae S288C
6 reactions.

- ATP + H+ + (R)-Lipoate => diphosphate + Lipoyl-AMP in the cytoplasm. Putative lipoate-protein ligase A (EC 6.3.1.20) (Altered inheritance rate of mitochondria protein 22), no gene assigned. KEGG R07770; MetaNetX MNXR101081. added after new annotation (PR #142)
- ATP + (R)-Lipoate + Apoprotein => AMP + diphosphate + Protein N6-(lipoyl)lysine in the cytoplasm. [lipoyl-carrier protein]-L-lysine:lipoate ligase (AMP-forming) (EC 6.3.1.20), no gene assigned. KEGG R11143; MetaNetX MNXR114442. added after new annotation (PR #142)
- octanoyl-ACP + Apoprotein <=> ACP1 + Protein N6-(octanoyl)lysine in the mitochondrion. octanoyl-[acp]:protein N6-octanoyltransferase (EC 2.3.1.181), no gene assigned. KEGG R07766; MetaNetX MNXR111354. added after new annotation (PR #142)
- Apoprotein + Lipoyl-[acp] <=> ACP1 + Protein N6-(lipoyl)lysine in the mitochondrion. lipoyl-[acp]:protein N6-lipoyltransferase (EC 2.3.1.181), no gene assigned. KEGG R07769; MetaNetX MNXR111357. added after new annotation (PR #142)
- 2 S-adenosyl-L-methionine + Protein N6-(octanoyl)lysine + 2 Sulfur donor <=> 2 L-methionine + Protein N6-(lipoyl)lysine + 2 5'-Deoxyadenosine in the mitochondrion. protein N6-(octanoyl)lysine:sulfur sulfurtransferase (EC 2.8.1.8), no gene assigned. KEGG R07767; MetaNetX MNXR111355. added after new annotation (PR #142)
- octanoyl-ACP + 2 S-adenosyl-L-methionine + 2 Sulfur donor <=> 2 L-methionine + Lipoyl-[acp] + 2 5'-Deoxyadenosine in the mitochondrion. octanoyl-[acp]:sulfur sulfurtransferase (EC 2.8.1.8), no gene assigned. KEGG R07768; MetaNetX MNXR111356. added after new annotation (PR #142)